One subsystem of Path2Models BMID000000141412, a genome-scale metabolic model of Staphylococcus aureus (strain JH9): 2 reactions and 3 genes.
The model assigns no subsystems; reactions are grouped by the KEGG pathway of their KEGG reaction, so a group may be only a fragment of its pathway. Arrows are two-way because the pipeline did not curate directions.

reaction | equation | compartment | EC | gene rule | PMID
acetyl-CoA:acetoacetyl-CoA C-acetyltransferase (thioester-hydrolysing, carboxymethyl-forming) | H(+) + CoA + (3S)-3-hydroxy-3-methylglutaryl-CoA(5-) ⇌ acetoacetyl-CoA(4-) + H2O + acetyl-CoA(4-) | intracellular | 2.3.3.10, 4.1.3.5 | SaurJH9_2569 | -
Acetyl-CoA:acetyl-CoA C-acetyltransferase | CoA + acetoacetyl-CoA(4-) ⇌ 2 acetyl-CoA(4-) | intracellular | 2.3.1.16, 2.3.1.9 | SaurJH9_0402 or SaurJH9_0599 | -

Subsystem: Synthesis and degradation of ketone bodies